# De Novo Triacylglycerol Biosynthesis TG(18:1(9Z)/20:4(8Z,11Z,14Z,17Z)/22:5(4Z,7Z,10Z,13Z,16Z)) (SMP0090591, PW091611)

Organism: Rattus norvegicus
Category: Metabolic

## Description
A triglyceride (TG, triacylglycerol, TAG, or triacylglyceride) is an ester derived from glycerol and three fatty acids. Triglycerides are the main constituents of body fat in humans and other animals, as well as vegetable fat. They are also present in the blood to enable the bidirectional transference of adipose fat and blood glucose from the liver, and are a major component of human skin oils (Wikipedia). De novo biosynthesis of triglycerides is also known as the phosphatidic acid pathway, and it is mainly associated with the liver and adipose tissue. All membrane-localized enzymes are coloured dark green in the image. First, dihydroxyacetone phosphate (or glycerone phosphate) from glycolysis is used by the cytosolic enzyme glycerol-3-phosphate dehydrogenase [NAD(+)] to synthesize sn-glycerol 3-phosphate. Second, the mitochondrial outer membrane enzyme glycerol-3-phosphate acyltransferase esterifies an acyl-group to the sn-1 position of sn-glycerol 3-phosphate to form 1-acyl-sn-glycerol 3-phosphate (lysophosphatidic acid or LPA). The next three steps are localized to the endoplasmic reticulum membrane. The enzyme 1-acyl-sn-glycerol-3-phosphate acyltransferase converts LPA into phosphatidic acid (1,2-diacyl-sn-glycerol 3-phosphate) by esterifying an acyl-group to the sn-2 position of the glycerol backbone. Next, magnesium-dependent phosphatidate phosphatase catalyzes the conversion of phosphatidic acid into diacylglycerol. Last, the enzyme diacylglycerol O-acyltransferase synthesizes triacylglycerol from diacylglycerol and a fatty acyl-CoA.

## Steps
1. NADH + Dihydroxyacetone phosphate + Hydrogen Ion => NAD + Glycerol 3-phosphate; catalysed by Glycerol-3-phosphate dehydrogenase [NAD(+)], cytoplasmic (Gpd1l)
2. Oleoyl-CoA + Glycerol 3-phosphate => Coenzyme A + LPA(18:1(9Z)/0:0); catalysed by Glycerol-3-phosphate acyltransferase 2, mitochondrial (Gpat2)
3. Transport: LPA(18:1(9Z)/0:0) [Mitochondrial Outer Membrane] => LPA(18:1(9Z)/0:0) [Endoplasmic Reticulum Membrane]
4. LPA(18:1(9Z)/0:0) + Eicosatetraenoyl-CoA => Coenzyme A + PA(18:1(9Z)/20:4(8Z,11Z,14Z,17Z)); catalysed by 1-acylglycerol-3-phosphate O-acyltransferase 1
5. Water + PA(18:1(9Z)/20:4(8Z,11Z,14Z,17Z)) => DG(18:1(9Z)/20:4(8Z,11Z,14Z,17Z)/0:0) + Phosphate; catalysed by Lipin 2
6. Osbondoyl-CoA + DG(18:1(9Z)/20:4(8Z,11Z,14Z,17Z)/0:0) => TG(18:1(9Z)/20:4(8Z,11Z,14Z,17Z)/22:5(4Z,7Z,10Z,13Z,16Z)) + Coenzyme A; catalysed by Diacylglycerol O-acyltransferase (Dgat1)

## Linked pathways
Glycolysis via Dihydroxyacetone phosphate

## Proteins
Glycerol-3-phosphate dehydrogenase [NAD(+)] (Gpd1l, D3ZAP9); Glycerol-3-phosphate acyltransferase 2, mitochondrial (Gpat2, D3ZI76); 1-acylglycerol-3-phosphate O-acyltransferase 1; Lipin 2; Diacylglycerol O-acyltransferase 1 (Dgat1, Q9ERM3)

## Metabolites
Coenzyme A; DG(18:1(9Z)/20:4(8Z,11Z,14Z,17Z)/0:0); Dihydroxyacetone phosphate; Eicosatetraenoyl-CoA; Glycerol 3-phosphate; Hydrogen Ion; LPA(18:1(9Z)/0:0); NAD; NADH; Oleoyl-CoA; Osbondoyl-CoA; PA(18:1(9Z)/20:4(8Z,11Z,14Z,17Z)); Phosphate; TG(18:1(9Z)/20:4(8Z,11Z,14Z,17Z)/22:5(4Z,7Z,10Z,13Z,16Z)); Water